Taurine and hypotaurine metabolism in Enterococcus hirae
Subsystem of 1354.41 (emmamglass/PATHGENN), a genome-scale metabolic model of Enterococcus hirae. It holds 4 reactions and 4 genes.
The model file names no subsystems; reactions are grouped by the subsystem or pathway that their identifiers have in BiGG, VMH, KEGG or MetaCyc, so a group may be only a fragment of its pathway.
The model names genes by KEGG entries, such as vni:VIBNI_A2557. These are probably homologs, not this organism's own genes.

- 3-Sulfinoalanine + H+ → Hypotaurine + CO2 in the cytosol. 3-Sulfino-L-alanine carboxy-lyase (EC 4.1.1.15, 4.1.1.29), encoded by vni:VIBNI_A2557.
- L-Cysteate + H+ → CO2 + Taurine in the cytosol. 3-Sulfo-L-Alanine Carboxy-Lyase (Taurine-Forming) (EC 4.1.1.-, 4.1.1.15, 4.1.1.29), encoded by vni:VIBNI_A2557.
- ATP + Acetate ⇌ ADP + Acetylphosphate in the cytosol. Acetate Kinase (Ec:2.7.2.1) (EC 2.7.2.15), encoded by ehr:EHR_06670 or achr:C2U31_11105.
- Phosphate + Acetyl-CoA ⇌ CoA + Acetylphosphate in the cytosol. Acetyl-Coa:Phosphate Acetyltransferase (EC 2.3.1.8), encoded by ehr:EHR_01225.

Genes: vni:VIBNI_A2557, ehr:EHR_06670, achr:C2U31_11105, ehr:EHR_01225